Cysteine and methionine metabolism in Veillonella tobetsuensis
Subsystem of 1110546.19 (emmamglass/ProbioticsAndWomensHealth), a genome-scale metabolic model of Veillonella tobetsuensis. It holds 30 reactions and 35 genes.
The model file names no subsystems; reactions are grouped by the subsystem or pathway that their identifiers have in BiGG, VMH, KEGG or MetaCyc, so a group may be only a fragment of its pathway.
Gene identifiers with a prefix, such as vat:B7L28_08860, appear to be sequence matches in KEGG and can belong to other species.

reaction | equation | compartment | EC | gene rule | PMID
L-Cystine L-Cysteine-Lyase (Deaminating) | L-Cystine + H2O <-> Thiocysteine + NH3 + Pyruvate | cytosol | 4.4.1.1, 4.4.1.8 | vat:B7L28_08860 or vat:B7L28_01500 or fpe:Ferpe_0257 | -
3-Mercaptopyruvate:cyanide sulfurtransferase | Sulfite + Mercaptopyruvate <-> Pyruvate + H2S2O3 | cytosol | 2.8.1.2 | vat:B7L28_07940 or ipo:Ilyop_2771 | -
L-Serine hydro-lyase (deaminating) | L-Serine <-> Dehydroalanine + H2O | cytosol | 4.3.1.17 | vat:B7L28_07765 or vat:B7L28_07760 | -
5-Methylthio-5-deoxy-D-ribose-1-phosphate ketol-isomerase | methylthioribose-1-phosphate <-> methylthioribulose-1-phosphate | cytosol | 5.3.1.23 | vat:B7L28_04580 | -
S-Methyl-5'-Thioadenosine:Phosphate S-Methyl-5-Thio-Alpha-D-Ribosyl-Transferase | methylthioribose-1-phosphate + Adenine -> Phosphate + 5-Methylthioadenosine | cytosol | 2.4.2.28 | thef:E1B22_09150 or vat:B7L28_04585 | -
Putrescine Aminopropyltransferase | Putrescine + S-Adenosylmethioninamine <-> 5-Methylthioadenosine + Spermidine + H+ | cytosol | 2.5.1.16 | vpr:Vpar_1369 | -
S-Adenosylmethioninamine:Spermidine 3-Aminopropyltransferase | Spermine + H+ + 5-Methylthioadenosine <-> Spermidine + S-Adenosylmethioninamine | cytosol | 2.5.1.16, 2.5.1.22 | vpr:Vpar_1369 | -
3-Mercaptolactate:NAD+ oxidoreductase | 3-Mercaptolactate + NAD <-> NADH + H+ + Mercaptopyruvate | cytosol | 1.1.1.27 | vat:B7L28_02575 | -
CGT | Mercaptopyruvate + L-Glutamate <-> 2-Oxoglutarate + L-Cysteine | cytosol | 2.6.1.1, 2.6.1.3 | vat:B7L28_00630 | -
L-Cysteate:2-oxoglutarate aminotransferase | L-Cysteate + 2-Oxoglutarate <-> 3-Sulfopyruvate + L-Glutamate | cytosol | 2.6.1.1 | vat:B7L28_00630 | -
3-Sulfino-L-Alanine:2-Oxoglutarate Aminotransferase | 3-Sulfinoalanine + 2-Oxoglutarate <-> 3-Sulfinopyruvate + L-Glutamate | cytosol | 2.6.1.1 | vat:B7L28_00630 | -
2-keto-4-methylthiobutyrate transamination | 4-methylthio 2-oxobutyrate + L-Glutamate <-> 2-Oxoglutarate + L-Methionine | cytosol | 2.6.1.5, 2.6.1.57 | vat:B7L28_05455 or mdv:C5Q96_00430 | -
5-Methyltetrahydrofolate:L-homocysteine S-methyltransferase | Homocysteine + 5-Methyltetrahydrofolate <-> Tetrahydrofolate + L-Methionine | cytosol | 2.1.1.13 | eel:EUBELI_01383 or daa:AKL17_2636 or vat:B7L28_09390 | -
Methionine Adenosyltransferase | H2O + ATP + L-Methionine -> Phosphate + PPi + S-Adenosyl-L-methionine + H+ | cytosol | 2.5.1.6 | vat:B7L28_04095 | -
Adenosylmethionine Decarboxylase | S-Adenosyl-L-methionine + H+ -> S-Adenosylmethioninamine + CO2 | cytosol | 4.1.1.50 | vpr:Vpar_0438 or vat:B7L28_05010 | -
DNA (cytosine-5-)-methyltransferase | DNA cytosine + S-Adenosyl-L-methionine <-> DNA 5-methylcytosine + S-Adenosyl-homocysteine + H+ | cytosol | 2.1.1.37 | bgx:ESN35_06080 or ank:AnaeK_3948 or echg:FY206_05140 | -
ADENOSYLHOMOCYSTEINASE-RXN | H2O + S-Adenosyl-homocysteine <-> Homocysteine + Adenosine | cytosol | 3.3.1.1 | vat:B7L28_04575 | -
S-Adenosyl-L-methionine:L-homocysteine S-methyltransferase | S-Adenosyl-L-methionine + Homocysteine -> S-Adenosyl-homocysteine + L-Methionine + H+ | cytosol | 2.1.1.10 | vat:B7L28_01895 | -
5-Methyltetrahydropteroyltriglutamate---Homocysteine S-Methyltransferase | Homocysteine + 5-Methyltetrahydropteroyltri-L-glutamate -> L-Methionine + Tetrahydropteroyltri-L-glutamate | cytosol | 2.1.1.14 | vpr:Vpar_0623 | -
(R)-2-hydroxyacid:NAD+ oxidoreductase | (2R)-3-Sulfolactate + NAD <-> NADH + H+ + 3-Sulfopyruvate | cytosol | 1.1.1.272, 1.1.1.337 | rum:CK1_23260 | -
L-Cysteine Hydrogen-Sulfide-Lyase (Deaminating; Pyruvate-Forming) | L-Cysteine + H2O -> H2S + NH3 + Pyruvate + H+ | cytosol | 4.1.99.1, 4.4.1.1, 4.4.1.28 | vat:B7L28_08860 or vat:B7L28_01500 or mvu:Metvu_0638 or fpe:Ferpe_0257 | -
O-Acetyl-L-Homoserine:Hydrogen Sulfide S-(3-Amino-3-Carboxypropyl)Transferase | O-Acetyl-L-homoserine + H2S -> Acetate + Homocysteine | cytosol | 2.5.1.49, 4.2.99.10 | vpr:Vpar_0269 or bko:CKF48_03020 | -
Cysteine Synthase | H2S + O-Acetyl-L-serine -> Acetate + L-Cysteine | cytosol | 2.5.1.47, 2.5.1.65 | vat:B7L28_08155 | -
O-Acetyl-L-Homoserine Succinate-Lyase (Adding Cysteine) | L-Cysteine + O-Acetyl-L-homoserine -> Acetate + H+ + Cystathionine | cytosol | 2.5.1.48 | vat:B7L28_01495 | -
O-Succinylhomoserine (Thiol)-Lyase | L-Cysteine + O-Succinyl-L-homoserine -> Succinate + H+ + (2R)-2-azaniumyl-4-{[(2R)-2-azaniumyl-2-carboxylatoethyl]sulfanyl}butanoate | cytosol | 2.5.1.48, 4.2.99.9 | vat:B7L28_01495 | -
Beta-cystathionase | (2R)-2-azaniumyl-4-{[(2R)-2-azaniumyl-2-carboxylatoethyl]sulfanyl}butanoate + H2O -> NH3 + Pyruvate + Homocysteine | cytosol | 4.4.1.8 | vat:B7L28_08860 or vat:B7L28_01500 or fpe:Ferpe_0257 | -
Serine Acetyltransferase | Acetyl-CoA + L-Serine <-> CoA + O-Acetyl-L-serine | cytosol | 2.3.1.30 | vat:B7L28_01355 | -
Homoserine O-Succinyltransferase | Succinyl-CoA + L-Homoserine -> CoA + O-Succinyl-L-homoserine | cytosol | 2.3.1.46 | vat:B7L28_01505 | -
METBALT-RXN | O-Succinyl-L-homoserine + H2O -> 2-Oxobutyrate + NH3 + Succinate + H+ | cytosol | 2.5.1.48, 4.3.1.- | vat:B7L28_01495 | -
Acetyl-CoA:L-homoserine O-acetyltransferase | Acetyl-CoA + L-Homoserine -> CoA + O-Acetyl-L-homoserine | cytosol | 2.3.1.31 | vat:B7L28_01505 | -